Cardiolipin Biosynthesis CL(10:0/i-17:0/i-19:0/i-24:0) (SMP0182033, PW183725)

Organism: Homo sapiens
Category: Metabolite Pathway / Metabolic

Reactions among these elements:
1. Dihydroxyacetone phosphate + NADH => Glycerol 3-phosphate + NAD; catalyst: Glycerol-3-phosphate dehydrogenase [NAD(+)], cytoplasmic (GPD1)
2. Decanoyl-CoA + Glycerol 3-phosphate => Coenzyme A + LysoPA(10:0/0:0); catalyst: Glycerol-3-phosphate acyltransferase (GPAM), glycerol-3-phosphate acyltransferase
3. LysoPA(10:0/0:0) + Isoheptadecanoyl-CoA => Coenzyme A + PA(10:0/i-17:0); catalyst: 1-Acyl-sn-glycerol-3-phosphate acyltransferase epsilon

Proteins:
Glycerol-3-phosphate dehydrogenase [NAD(+)], cytoplasmic (GPD1, P21695); 1-Acyl-sn-glycerol-3-phosphate acyltransferase epsilon (AGPAT5, Q9NUQ2); Phosphatidate cytidylyltransferase 2 (CDS2, O95674); CDP-diacylglycerol--glycerol-3-phosphate 3-phosphatidyltransferase, mitochondrial (PGS1, Q32NB8); Phosphatidylglycerophosphatase and protein-tyrosine phosphatase 1 (PTPMT1, Q8WUK0); Cardiolipin synthase (CRLS1, Q9UJA2); Glycerol-3-phosphate acyltransferase

Genes in the diagram:
GPAM

Metabolites:
CDP-DG(i-19:0/i-24:0); Coenzyme A; Cytidine monophosphate; Cytidine triphosphate; Decanoyl-CoA; Dihydroxyacetone phosphate; Glycerol 3-phosphate; Hydrogen Ion; Isoheptadecanoyl-CoA; LysoPA(10:0/0:0); NAD; NADH; PA(10:0/i-17:0); PG(16:0/16:0); Phosphate; Pyrophosphate; Water

Description:
Cardiolipin (CL) is an important component of the inner mitochondrial membrane where it constitutes about 20% of the total lipid composition. It is essential for the optimal function of numerous enzymes that are involved in mitochondrial energy metabolism (Wikipedia). Cardiolipin biosynthesis occurs mainly in the mitochondria, but there also exists an alternative synthesis route for CDP-diacylglycerol that takes place in the endoplasmic reticulum. This second route may supplement this pathway. All membrane-localized enzymes are coloured dark green in the image. First, dihydroxyacetone phosphate (or glycerone phosphate) from glycolysis is used by the cytosolic enzyme glycerol-3-phosphate dehydrogenase [NAD(+)] to synthesize sn-glycerol 3-phosphate. Second, the mitochondrial outer membrane enzyme glycerol-3-phosphate acyltransferase esterifies an acyl-group to the sn-1 position of sn-glycerol 3-phosphate to form 1-acyl-sn-glycerol 3-phosphate (lysophosphatidic acid or LPA). Third, the enzyme 1-acyl-sn-glycerol-3-phosphate acyltransferase converts LPA into phosphatidic acid (PA or 1,2-diacyl-sn-glycerol 3-phosphate) by esterifying an acyl-group to the sn-2 position of the glycerol backbone. PA is then transferred to the inner mitochondrial membrane to continue cardiolipin synthesis. Fourth, magnesium-dependent phosphatidate cytidylyltransferase catalyzes the conversion of PA into CDP-diacylglycerol. Fifth, CDP-diacylglycerol--glycerol-3-phosphate 3-phosphatidyltransferase synthesizes phosphatidylglycerophosphate (PGP). Sixth, phosphatidylglycerophosphatase and protein-tyrosine phosphatase dephosphorylates PGP to form phosphatidylglycerol (PG). Last, cardiolipin synthase catalyzes the synthesis of cardiolipin by transferring a phosphatidyl group from a second CDP-diacylglycerol to PG. It requires a divalent metal cation cofactor.

References:
PMID 16678169, PMID 21173190, PMID 22409430, PMID 18238778, PMID 16460752, PMID 24549054, PMID 7772607, PMID 14702039, PMID 17974005